Glycine, serine and threonine metabolism in Corynebacterium ureicelerivorans
Subsystem of KBase model GCF_000747315.1, a genome-scale metabolic model of Corynebacterium ureicelerivorans. It holds 19 reactions and 23 genes.
The model file names no subsystems; reactions are grouped by the subsystem or pathway that their identifiers have in BiGG, VMH, KEGG or MetaCyc, so a group may be only a fragment of its pathway.

- ATP + L-Aspartate ⇌ ADP + 4-Phospho-L-aspartate in the cytosol. ATP:L-aspartate 4-phosphotransferase (EC 2.7.2.4), encoded by CUREI_RS00605.
- NADPH + H+ + 4-Phospho-L-aspartate → NADP + Phosphate + L-Aspartate4-semialdehyde in the cytosol. L-Aspartate-4-semialdehyde:NADP+ oxidoreductase (phosphorylating) (EC 1.2.1.11), encoded by CUREI_RS00610.
- NAD + L-Homoserine ⇌ NADH + H+ + L-Aspartate4-semialdehyde in the cytosol. L-Homoserine:NAD+ oxidoreductase (EC 1.1.1.3), encoded by CUREI_RS04870.
- NADP + L-Homoserine ⇌ NADPH + H+ + L-Aspartate4-semialdehyde in the cytosol. L-Homoserine:NADP+ oxidoreductase (EC 1.1.1.3), encoded by CUREI_RS04870.
- ATP + Glycerate ⇌ ADP + H+ + 3-Phosphoglycerate in the cytosol. ATP:(R)-glycerate 3-phosphotransferase (EC 2.7.1.31), encoded by CUREI_RS07465.
- NAD + 3-Phosphoglycerate ⇌ NADH + H+ + 3-Phosphonooxypyruvate in the cytosol. 3-Phospho-D-glycerate:NAD+ 2-oxidoreductase (EC 1.1.1.95), encoded by CUREI_RS08600 and CUREI_RS05220.
- 2-Oxoglutarate + phosphoserine ⇌ L-Glutamate + 3-Phosphonooxypyruvate in the cytosol. 3-Phosphoserine:2-oxoglutarate aminotransferase (EC 2.6.1.52), encoded by CUREI_RS03320.
- H2O + O2 + Glycine → NH3 + H2O2 + Glyoxalate in the cytosol. glycine:oxygen oxidoreductase (deaminating) (EC 1.4.3.19, 1.4.3.2, 1.4.3.3), encoded by CUREI_RS02625.
- ATP + L-Homoserine ⇌ ADP + H+ + O-Phospho-L-homoserine in the cytosol. ATP:L-homoserine O-phosphotransferase (EC 2.7.1.39), encoded by CUREI_RS04875.
- H2O + O-Phospho-L-homoserine → Phosphate + L-Threonine in the cytosol. O-phospho-L-homoserine phosphate-lyase (adding water;L-threonine-forming) (EC 4.2.3.1, 4.2.99.2), encoded by CUREI_RS08005.
- L-Threonine → NH3 + 2-Oxobutyrate in the cytosol. L-threonine ammonia-lyase (2-oxobutanoate-forming) (EC 4.3.1.19), encoded by CUREI_RS07610.
- H2O + phosphoserine → Phosphate + L-Serine in the cytosol. O-phospho-L-serine phosphohydrolase (EC 3.1.3.3), encoded by CUREI_RS00745 and CUREI_RS01030.
- L-Serine → NH3 + Pyruvate in the cytosol. L-serine ammonia-lyase (EC 4.2.1.13, 4.3.1.17, 4.3.1.19), encoded by CUREI_RS06525.
- H2O + Glycine + 5-10-Methylenetetrahydrofolate ⇌ L-Serine + Tetrahydrofolate in the cytosol. 5,10-Methylenetetrahydrofolate:glycine hydroxymethyltransferase (EC 2.1.2.1), encoded by CUREI_RS04085.
- L-Serine + Indoleglycerol phosphate → H2O + L-Tryptophan + Glyceraldehyde3-phosphate in the cytosol. L-serine hydro-lyase [adding 1-C-(indol-3-yl)glycerol 3-phosphate; L-tryptophan and glyceraldehyde-3-phosphate-forming] (EC 4.2.1.20), encoded by CUREI_RS11020 and CUREI_RS11025.
- Tetrahydrofolate + S-Aminomethyldihydrolipoylprotein → NH3 + 5-10-Methylenetetrahydrofolate + Dihydrolipolprotein in the cytosol. S-aminomethyldihydrolipoylprotein:(6S)-tetrahydrofolate aminomethyltransferase (ammonia-forming) (EC 2.1.2.10), encoded by CUREI_RS07940 and CUREI_RS07945.
- NAD + Dihydrolipolprotein ⇌ NADH + H+ + Lipoylprotein in the cytosol. dihydrolipoylprotein:NAD+ oxidoreductase (EC 1.8.1.4), encoded by (CUREI_RS02165 and CUREI_RS00885) or (CUREI_RS07945 and CUREI_RS07935) or CUREI_RS07945.
- Glycine + H+ + Lipoylprotein → CO2 + S-Aminomethyldihydrolipoylprotein in the cytosol. glycine:lipoylprotein oxidoreductase (decarboxylating and acceptor-aminomethylating) (EC 1.4.4.2), encoded by CUREI_RS07935.
- H2O + Cystathionine → NH3 + L-Cysteine + 2-Oxobutyrate in the cytosol. L-cystathionine cysteine-lyase (deaminating; 2-oxobutanoate-forming) (EC 4.4.1.1), encoded by CUREI_RS08810.